AGORA2 Pseudomonas fluorescens A506: Pyrimidine catabolism
Organism: Pseudomonas fluorescens A506
16 reactions and 10 genes.
Reactions are grouped by the subsystem they have in other AGORA2 strains.

reaction | equation | compartment | EC | gene rule | PMID
Cytosine Deaminase | cytosine + H2O + H+ -> Ammonium + uracil | cytoplasm | 3.5.4.1 | PFLA506_RS09930 | -
Dihydrouracil Dehydrogenase (NADP) | 5,6-dihydrouracil + NADP+ <-> H+ + NADPH + uracil | cytoplasm | 1.3.1.2 | PFLA506_RS16420 | -
Dihydropyrimidinase (5, 6-Dihydrouracil) | 5,6-dihydrouracil + H2O -> N-carbamoyl-beta-alaninate + H+ | cytoplasm | 3.5.2.2 | PFLA506_RS16410 | -
B-Ureidopropionase | N-carbamoyl-beta-alaninate + H2O + 2 H+ -> beta-alanine + CO2 + Ammonium | cytoplasm | 3.5.1.6 | PFLA506_RS16650 or PFLA506_RS16400 | -
Dihydropyrimidinase (Dihydrothymine) | 5,6-dihydrothymine + H2O -> 3-Ureidoisobutyrate + H+ | cytoplasm | 3.5.2.2 | PFLA506_RS16410 | -
Beta-Ureidopropionase (D-3-Amino-Isobutanoate Forming) | 3-Ureidoisobutyrate + H2O + 2 H+ -> D-3-Amino-isobutanoate + CO2 + Ammonium | cytoplasm | - | PFLA506_RS16400 or PFLA506_RS16650 | -
Dihydrothymin Dehydrogenase (NADP) | 5,6-dihydrothymine + NADP+ <-> H+ + NADPH + Thymine | cytoplasm | 1.3.1.2 | PFLA506_RS16420 | -
Thymidine Phosphorylase | phosphate + Thymidine <-> 2-Deoxy-D-ribose 1-phosphate + Thymine | cytoplasm | 2.4.2.2, 2.4.2.4 | PFLA506_RS03920 | -
DUTP Diphosphatase | dUTP + H2O -> dUMP + H+ + Diphosphate | cytoplasm | 3.6.1.-, 3.6.1.23, 3.6.1.9 | PFLA506_RS26035 | -
5-Nucleotidase (dUMP) | dUMP + H2O -> Deoxyuridine + phosphate | cytoplasm | 3.1.3.5, 3.1.3.89 | PFLA506_RS08680 or PFLA506_RS06250 | -
5-Methylcytosine aminohydrolase | 5-Methylcytosine + H2O + H+ -> Ammonium + Thymine | cytoplasm | 3.5.4.1 | PFLA506_RS09930 | -
5-Nucleotidase (dCMP) | dCMP + H2O -> Deoxycytidine + phosphate | cytoplasm | 3.1.3.5, 3.1.3.89 | PFLA506_RS08680 | -
5-Nucleotidase (CMP) | CMP + H2O -> Cytidine + phosphate | cytoplasm | 3.1.3.5, 3.1.3.91 | PFLA506_RS08680 | -
5-Nucleotidase (dTMP) | dTMP + H2O -> phosphate + Thymidine | cytoplasm | 3.1.3.35, 3.1.3.5, 3.1.3.89 | PFLA506_RS08680 | -
P1,P4-Bis(5-nucleosyl)-tetraphosphate nucleotidohydrolase | H2O + P1,P4-Bis(5-uridyl) tetraphosphate; UppppU <-> 2 H+ + UMP + UTP | cytoplasm | 3.6.1.17 | PFLA506_RS24020 | -
5-Nucleotidase (UMP) | H2O + UMP -> phosphate + Uridine | cytoplasm | 3.1.3.5 | PFLA506_RS08680 | -